Butanoate metabolism in Faecalitalea cylindroides (metagenomic species pangenome msp_0698)
Subsystem of Gut microbiome atlas model msp_0698, a genome-scale metabolic model of Faecalitalea cylindroides (metagenomic species pangenome msp_0698). It holds 5 reactions.
The model file names no subsystems; reactions are grouped by the subsystem or pathway that their identifiers have in BiGG, VMH, KEGG or MetaCyc, so a group may be only a fragment of its pathway.

reaction | equation | compartment | EC | gene rule | PMID
Acetoin:NAD+ oxidoreductase | NADH + H+ + DTYL -> NAD + ACTN | cytosol | 1.1.1.5, 1.1.1.4 | - | -
Vinylacetyl-CoA delta3-delta2-isomerase | 3-Butenoyl-CoA <-> Crotonyl-CoA | cytosol | 5.3.3.3 | - | -
rxn02768 | H2O + Glutaconyl-1-CoA <-> 2-Hydroxyglutaryl-CoA | cytosol | 4.2.1.- | - | -
(E)-Glutaconate CoA-transferase | Acetyl-CoA + 2-Hydroxyglutarate <-> Acetate + 2-Hydroxyglutaryl-CoA | cytosol | 2.8.3.12 | - | -
3-Butyn-1-al:NAD+ oxidoreductase | H2O + NAD + 3-Butyn-1-al -> NADH + 2 H+ + 3-Butynoate | cytosol | 1.2.1.3 | - | -